Fatty acid elongation in an organism or community that the file does not name
Subsystem of Dred (TANG-Wentao/SRP_MetabolicModel), a genome-scale metabolic model of an organism or community that the file does not name. It holds 5 reactions and 8 genes.
The model file names no subsystems; reactions are grouped by the subsystem or pathway that their identifiers have in BiGG, VMH, KEGG or MetaCyc, so a group may be only a fragment of its pathway.

- Acetyl-CoA + Butyryl-CoA <=> 3-Oxohexanoyl-CoA + CoA in the cytosol. butanoyl-CoA:acetyl-CoA C-butanoyltransferase (EC 2.3.1.9, 2.3.1.16), encoded by DRED_RS09550 and DRED_RS08025 and DRED_RS02140 and DRED_RS10105 and DRED_RS01850.
- (S)-Hydroxyhexanoyl-CoA + NAD <=> H+ + 3-Oxohexanoyl-CoA + NADH in the cytosol. (S)-Hydroxyhexanoyl-CoA:NAD+ oxidoreductase (EC 1.1.1.35, 1.1.1.211), encoded by DRED_RS10095 and DRED_RS01845.
- (S)-3-Hydroxyhexadecanoyl-CoA <=> (2E)-Hexadecenoyl-CoA + H2O in the cytosol. (S)-3-Hydroxyhexadecanoyl-CoA hydro-lyase (EC 4.2.1.74, 4.2.1.17), encoded by DRED_RS09485.
- (S)-Hydroxyhexanoyl-CoA <=> (2E)-Hexenoyl-CoA + H2O in the cytosol. (S)-Hydroxyhexanoyl-CoA hydro-lyase (EC 4.2.1.74, 4.2.1.17, 4.2.1.-), encoded by DRED_RS09485.
- NAD + (S)-3-Hydroxytetradecanoyl-CoA <=> 3-Oxotetradecanoyl-CoA + NADH + H+ in the cytosol. (S)-3-Hydroxytetradecanoyl-CoA:NAD+ oxidoreductase (EC 1.1.1.35, 1.1.1.211), encoded by DRED_RS10095 and DRED_RS01845.